Thiamine metabolism in Ruminococcus flavefaciens
Subsystem of 1265.0 (lanl/friendlyNets), a genome-scale metabolic model of Ruminococcus flavefaciens. It holds 7 reactions and 5 genes.
The model file names no subsystems; reactions are grouped by the subsystem or pathway that their identifiers have in BiGG, VMH, KEGG or MetaCyc, so a group may be only a fragment of its pathway.

1. ATP:4-amino-5-hydroxymethyl-2-methylpyrimidine 5-phosphotransferase, EC 2.7.1.49
   Toxopyrimidine + ATP => 4-Amino-5-phosphomethyl-2-methylpyrimidine + ADP + H+  (cytosol)
   Genes: MCM1229159.1

2. ATP:4-amino-2-methyl-5-phosphomethylpyrimidine phosphotransferase, EC 2.7.4.7
   ATP + H+ + 4-Amino-5-phosphomethyl-2-methylpyrimidine => ADP + 4-Amino-2-methyl-5-diphosphomethylpyrimidine  (cytosol)
   Genes: MCM1229159.1

3. 2-methyl-4-amino-5-hydroxymethylpyrimidine-diphosphate:4-methyl-5-(2-phosphoethyl)-thiazole 2-methyl-4-aminopyridine-5-methenyltransferase, EC 2.5.1.3
   4-Methyl-5--2-phosphoethyl-thiazole + 4-Amino-2-methyl-5-diphosphomethylpyrimidine => Thiamine phosphate + PPi  (cytosol)
   Genes: MCM1229158.1

4. thiamine-phosphate diphosphorylase, EC 2.5.1.3
   2-(2-Carboxy-4-methylthiazol-5-yl)ethyl phosphate + 2 H+ + 4-Amino-2-methyl-5-diphosphomethylpyrimidine => CO2 + PPi + Thiamine phosphate  (cytosol)
   Genes: MCM1229158.1

5. thiC (gene name), EC 4.1.99.17
   S-Adenosyl-L-methionine + AIR <=> CO + Formate + L-Methionine + H+ + 4-Amino-5-phosphomethyl-2-methylpyrimidine + 5'-Deoxyadenosine  (cytosol)
   Genes: MCM1229160.1

6. ATP:thiamine diphosphotransferase, EC 2.7.6.2
   Thiamin + ATP => TPP + AMP + H+  (cytosol)
   Genes: MCM1229027.1

7. 1-Deoxy-D-xylulose-5-phosphate pyruvate-lyase (carboxylating), EC 2.2.1.7
   Pyruvate + H+ + Glyceraldehyde3-phosphate => CO2 + 1-deoxy-D-xylulose5-phosphate  (cytosol)
   Genes: MCM1229719.1

Genes: MCM1229158.1, MCM1229159.1, MCM1229027.1, MCM1229719.1, MCM1229160.1